A KEGG organism pathway
Organism: Marinobacter sp. CP1 (Prokaryotes > Bacteria > other Gammaproteobacteria > Marinobacter)
The steps and any description are KEGG's general ones. This genome's genes are matched to them by orthology.
Only part of this genome's gene assignments is listed here.

Reaction sequence 1:
1) Acetyl-CoA <=> Acetyl phosphate. Acetyl-CoA + Orthophosphate <=> CoA + Acetyl phosphate (R00230, EC 2.3.1.8). Catalysed by phosphate acetyltransferase: ACP86_18500.
2) Acetyl phosphate <=> Acetate. ATP + Acetate <=> ADP + Acetyl phosphate (R00315, EC 2.7.2.1). Catalysed by acetate kinase: ACP86_18505.

Reaction sequence 2 (genes listed for only part of it):
1) Acetyl-CoA => Pyruvate. 2 Reduced ferredoxin + Acetyl-CoA + CO2 + 2 H+ <=> 2 Oxidized ferredoxin + Pyruvate + CoA (R01196, EC 1.2.7.1). Catalysed by pyruvate-ferredoxin/flavodoxin oxidoreductase: ACP86_07485. Alternatively: Pyruvate + CoA + Oxidized flavodoxin <=> Acetyl-CoA + CO2 + Reduced flavodoxin (R10866, EC 1.2.8.1). Catalysed by pyruvate-ferredoxin/flavodoxin oxidoreductase: ACP86_07485.
2) Pyruvate => Phosphoenolpyruvate. ATP + Pyruvate + H2O <=> AMP + Phosphoenolpyruvate + Orthophosphate (R00199, EC 2.7.9.2). Catalysed by pyruvate, water dikinase: ACP86_01300.
3) Phosphoenolpyruvate => Oxaloacetate. Orthophosphate + Oxaloacetate <=> H2O + Phosphoenolpyruvate + CO2 (R00345, EC 4.1.1.31). Catalysed by phosphoenolpyruvate carboxylase: ACP86_15095.
* Alternative to steps 2-3: Pyruvate => Oxaloacetate. ATP + Pyruvate + HCO3- <=> ADP + Orthophosphate + Oxaloacetate (R00344, EC 6.4.1.1). Catalysed by pyruvate carboxylase subunit A: ACP86_10415; pyruvate carboxylase subunit B: ACP86_10420.
4) Oxaloacetate => (S)-Malate. Reaction R00342.
5) (S)-Malate <=> Fumarate. (S)-Malate <=> Fumarate + H2O (R01082, EC 4.2.1.2). Catalysed by fumarate hydratase, class I: ACP86_16570; fumarate hydratase, class II: aspA (ACP86_06250).
6) Fumarate <=> Succinate. Quinone + Succinate <=> Hydroquinone + Fumarate (R02164, EC 1.3.5.1). Catalysed by succinate dehydrogenase flavoprotein subunit: sdhA (ACP86_18605); succinate dehydrogenase iron-sulfur subunit: sdhB (ACP86_18610).
7) Succinate => Succinyl-CoA. ATP + Succinate + CoA <=> ADP + Orthophosphate + Succinyl-CoA (R00405, EC 6.2.1.5). Catalysed by succinyl-CoA synthetase alpha subunit: ACP86_18635; succinyl-CoA synthetase beta subunit: sucC (ACP86_18630).
8) Succinyl-CoA => 2-Oxoglutarate. Reaction R01197.
9) 2-Oxoglutarate => Isocitrate. Isocitrate + NADP+ <=> 2-Oxoglutarate + CO2 + NADPH + H+ (R00267, EC 1.1.1.42). Catalysed by isocitrate dehydrogenase: ACP86_09730, ACP86_20815.
10) Isocitrate => cis-Aconitate. Isocitrate <=> cis-Aconitate + H2O (R01900, EC 4.2.1.3). Catalysed by aconitate hydratase: ACP86_07690; aconitate hydratase 2 / 2-methylisocitrate dehydratase: ACP86_01175.
11) cis-Aconitate => Citrate. Citrate <=> cis-Aconitate + H2O (R01325, EC 4.2.1.3). Catalysed by aconitate hydratase: ACP86_07690; aconitate hydratase 2 / 2-methylisocitrate dehydratase: ACP86_01175.
12) Citrate => (3S)-Citryl-CoA. Reaction R01322.
13) (3S)-Citryl-CoA => Oxaloacetate + Acetyl-CoA. Reaction R00354.

Further reactions:
* Acetyl-CoA => Malonyl-CoA. ATP + Acetyl-CoA + HCO3- <=> ADP + Orthophosphate + Malonyl-CoA (R00742, EC 6.4.1.2). Catalysed by acetyl-CoA carboxylase, biotin carboxylase subunit: ACP86_06650; acetyl-CoA carboxylase carboxyl transferase subunit alpha: ACP86_17360; acetyl-CoA carboxylase carboxyl transferase subunit beta: ACP86_21510; acetyl-CoA carboxylase biotin carboxyl carrier protein: ACP86_06645.
* 2-Methylfumaryl-CoA <=> 3-Methylfumaryl-CoA (R09283, EC 5.4.1.3). Catalysed by 2-methylfumaryl-CoA isomerase: ACP86_19420.
* Acetoacetyl-CoA => Acetyl-CoA. 2 Acetyl-CoA <=> CoA + Acetoacetyl-CoA (R00238, EC 2.3.1.9). Catalysed by acetyl-CoA C-acetyltransferase: ACP86_01895, ACP86_02480, ACP86_05370, ACP86_10455, ACP86_16015, ACP86_17155, ACP86_19400, ACP86_19590.
* Formate + Tetrahydrofolate => 10-Formyltetrahydrofolate. Tetrahydrofolate + Formate + ATP <=> ADP + Orthophosphate + 10-Formyltetrahydrofolate (R00943, EC 6.3.4.3). Catalysed by formate--tetrahydrofolate ligase: ACP86_04145.
* 10-Formyltetrahydrofolate => 5,10-Methenyltetrahydrofolate. 5,10-Methenyltetrahydrofolate + H2O <=> 10-Formyltetrahydrofolate + H+ (R01655, EC 3.5.4.9). Catalysed by methylenetetrahydrofolate dehydrogenase (NADP+) / methenyltetrahydrofolate cyclohydrolase: ACP86_01095.
* 5,10-Methenyltetrahydrofolate => 5,10-Methylenetetrahydrofolate. 5,10-Methylenetetrahydrofolate + NADP+ <=> 5,10-Methenyltetrahydrofolate + NADPH (R01220, EC 1.5.1.5). Catalysed by methylenetetrahydrofolate dehydrogenase (NADP+) / methenyltetrahydrofolate cyclohydrolase: ACP86_01095.
* 5,10-Methylenetetrahydrofolate => 5-Methyltetrahydrofolate. 5-Methyltetrahydrofolate + NAD+ <=> 5,10-Methylenetetrahydrofolate + NADH + H+ (R07168, EC 1.5.1.54). Catalysed by methylenetetrahydrofolate reductase (NADH): ACP86_04150, ACP86_04780.
* Acetate => Acetyl-CoA. ATP + Acetate + CoA <=> AMP + Diphosphate + Acetyl-CoA (R00235, EC 6.2.1.1). Catalysed by acetyl-CoA synthetase: ACP86_15170, ACP86_15695.

Name of this pathway: Carbon fixation pathways in prokaryotes - Marinobacter sp. CP1
KEGG pathway mari00720
Class: Metabolism > Energy metabolism

Modules complete in this genome:
* Phosphate acetyltransferase-acetate kinase pathway, acetyl-CoA => acetate (M00579)
